One subsystem of Path2Models BMID000000140234, a genome-scale metabolic model of Variovorax paradoxus (strain S110): 7 reactions and 7 genes.
The model assigns no subsystems; reactions are grouped by the KEGG pathway of their KEGG reaction, so a group may be only a fragment of its pathway. Arrows are two-way because the pipeline did not curate directions.

reaction | equation | compartment | EC | gene rule | PMID
ATP:D-glucose 6-phosphotransferase | H(+) + beta-D-glucose 6-phosphate(2-) + ADP <=> ATP + D-glucopyranose | intracellular | 2.7.1.1, 2.7.1.2 | Vapar_0982 | -
1D-myo-Inositol 3-phosphate phosphohydrolase | H2O + 1D-myo-inositol 3-phosphate(2-) <=> myo-inositol + phosphate | intracellular | 3.1.3.25 | Vapar_3566 | -
dTDP-6-deoxy-L-talose:NADP+ 4-oxidoreductase | H(+) + dTDP-4-dehydro-6-deoxy-L-mannose(2-) + NADPH <=> NADP(+) + dTDP-6-deoxy-beta-L-mannose | intracellular | 1.1.1.133, 1.1.1.134 | Vapar_0753 | -
dTDP-4-dehydro-6-deoxy-D-glucose 3,5-epimerase | dTDP-4-dehydro-6-deoxy-L-mannose(2-) <=> dTDP-4-dehydro-6-deoxy-alpha-D-glucose | intracellular | 5.1.3.13 | Vapar_0755 | -
dTDPglucose 4,6-hydro-lyase | H2O + dTDP-4-dehydro-6-deoxy-alpha-D-glucose <=> dTDP-alpha-D-glucose | intracellular | 4.2.1.46 | Vapar_0752 | -
dTTP:alpha-D-glucose-1-phosphate thymidylyltransferase | H(+) + diphosphate(3-) + dTDP-alpha-D-glucose <=> H(+) + dTTP(3-) + alpha-D-glucose 1-phosphate(2-) | intracellular | 2.7.7.24, 2.7.7.33 | Vapar_0754 | -
alpha-D-Glucose 1-phosphate 1,6-phosphomutase | beta-D-glucose 6-phosphate(2-) <=> alpha-D-glucose 1-phosphate(2-) | intracellular | 5.4.2.2, 5.4.2.5 | Vapar_2943 | -

Genes: Vapar_0982, Vapar_3566, Vapar_0753, Vapar_0755, Vapar_0752, Vapar_0754, Vapar_2943

Subsystem: Streptomycin biosynthesis